One subsystem of 1017.4 (emmamglass/Bacterial_Pathogens_GENRE_Database), a genome-scale metabolic model of Capnocytophaga gingivalis: 5 reactions and 9 genes.
The model file names no subsystems; reactions are grouped by the subsystem or pathway that their identifiers have in BiGG, VMH, KEGG or MetaCyc, so a group may be only a fragment of its pathway.
Identifiers like far:ABE41_012795 are KEGG genes, often of other species, which seem to stand in for this genome's matching genes.

1. Phosphatidylglycerol:Membrane-Derived-Oligosaccharide-D-Glucose Glycerophosphotransferase, EC 2.7.8.20
   Phosphatidylglycerol + Diglucosyl-diacylglycerol ⇌ Glycerophosphoglycoglycerolipid + 1,2-Diacyl-sn-glycerol  (cytosol)
   Genes: far:ABE41_012795 or fbc:FB2170_11251

2. UDPglucose:1,2-diacylglycerol 3-D-glucosyltransferase, EC 2.4.1.157, 2.4.1.336
   UDP-glucose + 1,2-Diacyl-sn-glycerol ⇌ Glcbeta1->3acyl2Gro + UDP  (cytosol)
   Genes: tnr:Thena_0183

3. ATP:1,2-diacylglycerol 3-phosphotransferase, EC 2.7.1.107
   ATP + 1,2-Diacyl-sn-glycerol ⇌ ADP + H+ + 1,2-diacyl-sn-glycerol 3-phosphate  (cytosol)
   Genes: cgh:CGC50_02620

4. Acyl-Coa:1-Acyl-Sn-Glycerol-3-Phosphate 2-O-Acyltransferase, EC 2.3.1.51
   CoA + 2 H+ + 1,2-diacyl-sn-glycerol 3-phosphate ⇌ 1-Acyl-sn-glycerol 3-phosphate + Acyl-CoA  (cytosol)
   Genes: euu:ADJ67_00575 or dap:Dacet_1439 or kde:CDSE_0869 or cgh:CGC50_03095

5. Monoacylglycerol Acylhydrolase, EC 3.1.1.23, 3.1.1.79
   Glyceride + H2O ⇌ Carboxylic acid + H+ + Glycerol  (cytosol)
   Genes: lmay:DPV73_17660

Genes: far:ABE41_012795, fbc:FB2170_11251, tnr:Thena_0183, euu:ADJ67_00575, dap:Dacet_1439, kde:CDSE_0869, cgh:CGC50_03095, cgh:CGC50_02620, lmay:DPV73_17660

Subsystem: Glycerolipid metabolism